Nucleotide salvage pathway in Corynebacterium casei UCMA 3821
Subsystem of AGORA2 Corynebacterium casei UCMA 3821, a genome-scale metabolic model of Corynebacterium casei UCMA 3821, version 2.01. It holds 4 reactions and 4 genes.

reaction | equation | compartment | EC | gene rule | PMID
Adenine Phosphoribosyltransferase | Adenine + 5-Phospho-alpha-D-ribose 1-diphosphate => AMP + Diphosphate | cytosol | 2.4.2.7, 2.4.2.8 | CCAS_RS12830 | -
Guanine Phosphoribosyltransferase | Guanine + 5-Phospho-alpha-D-ribose 1-diphosphate => GMP + Diphosphate | cytosol | 2.4.2.22, 2.4.2.7, 2.4.2.8 | CCAS_RS07850 | -
Hypoxanthine Phosphoribosyltransferase (Hypoxanthine) | Hypoxanthine + 5-Phospho-alpha-D-ribose 1-diphosphate => IMP + Diphosphate | cytosol | 2.4.2.8 | CCAS_RS07850 | -
uracil phosphoribosyltransferase | 5-Phospho-alpha-D-ribose 1-diphosphate + uracil => Diphosphate + UMP | cytosol | 2.4.2.9 | CCAS_RS02000 and (CCAS_RS01145 or CCAS_RS02000) | -